Phenylalanine metabolism in [Ruminococcaceae] bacterium CIM:MAG 1403 (metagenomic species pangenome msp_0521)
Subsystem of Gut microbiome atlas model msp_0521, a genome-scale metabolic model of [Ruminococcaceae] bacterium CIM:MAG 1403 (metagenomic species pangenome msp_0521). It holds 10 reactions.
The model file names no subsystems; reactions are grouped by the subsystem or pathway that their identifiers have in BiGG, VMH, KEGG or MetaCyc, so a group may be only a fragment of its pathway.

1. acetaldehyde:NAD+ oxidoreductase (CoA-acetylating) (rxn00171), EC 1.2.1.10
   NAD + CoA + Acetaldehyde -> NADH + Acetyl-CoA + H+  (cytosol)

2. L-Phenylalanine:2-oxoglutarate aminotransferase (rxn00493), EC 2.6.1.1, 2.6.1.1, 2.6.1.9, 2.6.1.5, 2.6.1.57, 2.6.1.58, 2.6.1.9
   2-Oxoglutarate + L-Phenylalanine <-> L-Glutamate + Phenylpyruvate  (cytosol)

3. Phenylpyruvate:oxygen oxidoreductase (hydroxylating,decarboxylating) (rxn00999), EC 1.13.11.27
   O2 + Phenylpyruvate -> CO2 + 2-Hydroxyphenylacetate  (cytosol)

4. D-Phenylalanine:2-oxoglutarate aminotransferase (rxn01156), EC 2.6.1.21
   2-Oxoglutarate + D-Phenylalanine <-> Phenylpyruvate + D-Glutamate  (cytosol)

5. 4-hydroxy-2-oxopentanoate pyruvate-lyase (rxn00540), EC 4.1.3.39
   Pyruvate + Acetaldehyde <-> 4-Hydroxy-2-oxovalerate  (cytosol)

6. Succinyl-CoA:acetyl-CoA C-acyltransferase (rxn00598), EC 2.3.1.16, 2.3.1.174
   CoA + 3-Oxoadipyl-CoA -> Acetyl-CoA + Succinyl-CoA  (cytosol)

7. 2-phenylacetamide amidohydrolase (rxn01843), EC 3.5.1.4
   H2O + H+ + 2-Phenylacetamide <-> NH3 + PACT  (cytosol)

8. Phenylacetate:CoA ligase (rxn01842), EC 6.2.1.30
   ATP + CoA + PACT -> PPi + AMP + Phenylacetyl-CoA  (cytosol)

9. 3-(3-hydroxy-phenyl)propionate hydroxylase (rxn04601), EC 1.14.13.-
   NADH + O2 + H+ + Dihydro-3-coumaric acid -> H2O + NAD + 2,3-Dihydroxyphenylpropanoate  (cytosol)

10. 3-hydroxycinnamate hydroxylase (rxn04602), EC 1.14.13.-
   NADH + O2 + H+ + 3-Coumaric acid -> H2O + NAD + 2,3-dihydroxicinnamic acid  (cytosol)